A KEGG organism pathway
Organism: Streptococcus pneumoniae Taiwan19F-14 (serotype 19F) (Prokaryotes > Bacteria > Bacilli > Streptococcus)
Derived from the reference map by orthology, which does not show that the pathway is active here.

Interactions and regulation (reference wiring, genes placed by orthology):
  Key: -> activation, -| inhibition, => induced expression, =| repressed expression, --- binding, -+- dissociation, ..> indirect effect, -/- lost interaction, ... state change.
  SPT_0562 [agrC] -> SPT_0561 [agrA] (phosphorylation)
  SPT_0561 [agrA] => SPT_0561 [agrA]; SPT_0562 [agrC]
  SPT_2257 [comC] is linked to SPT_2256 [comD] via CSP/CSP
  SPT_2256 [comD] -> SPT_2255 [comE] (phosphorylation)
  SPT_2255 [comE] => SPT_2257 [comC]; SPT_2256 [comD]; SPT_2255 [comE]; SPT_0572 [blpL]
  SPT_2255 [comE] -> SPT_0048 [comX1_2]/SPT_2002 [comX1_2] (indirect effect)
  Oxygen -> SPT_1400 [ciaH]
  SPT_1400 [ciaH] -> SPT_1401 [ciaR] (phosphorylation)
  SPT_1401 [ciaR] =| SPT_2257 [comC]; SPT_2256 [comD]; SPT_2255 [comE]
  SPT_1969 [comR] => SPT_0048 [comX1_2]/SPT_2002 [comX1_2]
  SPT_0564 [blpC] is linked to SPT_0562 [agrC] via Blp
  SPT_0561 [agrA] => SPT_0565 [blpB]; SPT_0564 [blpC]
  luxS is linked to R-THMF (relation type not given)
  SPT_0561 [agrA] => SPT_0436 [sspA]

Genes:
  luxS (SPT_0389): S-ribosylhomocysteinase LuxS [K07173; EC 4.4.1.21]
  trpE (SPT_1740): anthranilate synthase component I [K01657; EC 4.1.3.27]
  pabA (SPT_1739): para-aminobenzoate synthase glutamine amidotransferase component II [K01658; EC 4.1.3.27]
  SPT_1638: 3-deoxy-7-phosphoheptulonate synthase [K01626; EC 2.5.1.54]
  SPT_1639: 3-deoxy-7-phosphoheptulonate synthase [K01626; EC 2.5.1.54]
  SPT_0763: ABC transporter substrate-binding protein - branched chain amino acid transport [K01999]
  SPT_0764: high-affinity branched-chain amino acid transport system permeaseprotein LivH (LIV-I protein H) [K01997]
  SPT_0765: ABC transporter membrane-spanning permease - branched chain amino acid transport [K01998]
  SPT_0766: high-affinity branched-chain amino acid transport ATP-binding proteinlivG (LIV-I protein G) [K01995]
  SPT_0767: high-affinity branched-chain amino acid transport ATP-binding proteinlivF (LIV-I protein F) [K01996]
  ribD (SPT_0215): riboflavin biosynthesis protein RibD [K11752; EC 3.5.4.26, 1.1.1.193]
  SPT_0562: histidine kinase [K07706; EC 2.7.13.3]
  SPT_0561: response regulator [K07707]
  SPT_1872: pneumolysin (Thiol-activated cytolysin) [K11031]
  SPT_2257: conserved domain protein [K12415]
  SPT_0080: transport/processing ATP-binding protein ComA [K12292; EC 3.4.22.-]
  SPT_0081: transport protein ComB [K12293]
  SPT_2256: histidine protein kinase [K12294; EC 2.7.13.3]
  SPT_2255: response regulator [K12295]
  SPT_0572: immunity protein BlpL [K20341]
  SPT_1400: sensor protein CiaH [K14982; EC 2.7.13.3]
  SPT_1401: transcriptional regulatory protein CiaR [K14983]
  SPT_0410: oligopeptide binding protein [K15580]
  SPT_1466: oligopeptide-binding protein AliB [K15580]
  SPT_1813: AmiA protein [K15580]
  SPT_1812: oligopeptide transport system permease protein AmiC [K15581]
  SPT_1811: oligopeptide transport system permease protein AmiD [K15582]
  SPT_1810: oligopeptide transport ATP-binding protein OppD [K15583]
  SPT_1809: oligopeptide transport ATP-binding protein AmiF [K10823]
  SPT_1969: transcriptional activator [K20342]
  SPT_0048: competence-specific global transcription modulator [K12296]
  SPT_2002: competence-specific global transcription modulator [K12296]
  SPT_0564: bacteriocin-type signal sequence domain protein [K20343]
  SPT_0565: BlpC ABC transporter [K20345]
  lacD (SPT_1036): tagatose 1,6-diphosphate aldolase [K01635; EC 4.1.2.40]
  SPT_1955: membrane protein OxaA 2 [K03217]
  SPT_2036: membrane protein OxaA 1 [K03217]
  SPT_0436: choline binding protein G [K01318; EC 3.4.21.19]
  secE (SPT_2004): preprotein translocase, SecE subunit [K03073]
  secG (SPT_1229): preprotein translocase, SecG subunit [K03075]
  SPT_0276: preprotein translocase, SecY subunit [K03076]
  SPT_0375: preprotein translocase, YajC subunit [K03210]
  yajC (SPT_2024): preprotein translocase, YajC subunit [K03210]
  secA (SPT_1640): preprotein translocase, SecA subunit [K03070; EC 7.4.2.8]
  SPT_0985: cell division protein FtsY [K03110]
  ffh (SPT_0940): signal recognition particle protein [K03106; EC 3.6.5.4]

This pathway is Quorum sensing - Streptococcus pneumoniae Taiwan19F-14 (serotype 19F).
KEGG pathway snt02024
Class: Cellular Processes > Cellular community - prokaryotes
